Faecimonas_intestinavium_corn_gapFilled_adapted (ParkinsonLab/Chicken_microbiome): pentose phosphate pathway (non-oxidative branch) II
Organism: an organism or community that the file does not name
4 reactions and 1 gene.

1. D-fructose-1,6-bisphosphate D-glyceraldehyde-3-phosphate-lyase (glycerone-phosphate-forming) (rxn00786_c0), EC 4.1.2.13, 4.1.2.7
   D-fructose-1,6-bisphosphate <-> Glyceraldehyde3-phosphate + Glycerone-phosphate  (cytosol)
   Genes: k141_395_11690_10854
   KEGG R01068; MetaNetX MNXR99459

2. Sedoheptulose 1,7-bisphosphate D-glyceraldehyde-3-phosphate-lyase (rxn01334_c0), EC 4.1.2.13, 4.1.2.7
   Sedoheptulose 1,7-bisphosphate <-> Glycerone-phosphate + D-Erythrose4-phosphate  (cytosol)
   Genes: k141_395_11690_10854
   KEGG R01829; MetaNetX MNXR99461

3. D-Fructose 1-phosphate D-glyceraldehyde-3-phosphate-lyase (rxn01870_c0), EC 4.1.2.13, 4.1.2.7
   D-fructose-1-phosphate <-> D-Glyceraldehyde + Glycerone-phosphate  (cytosol)
   Genes: k141_395_11690_10854
   KEGG R02568; MetaNetX MNXR99460

4. beta-D-fructose-1,6-bisphosphate D-glyceraldehyde-3-phosphate-lyase (glycerone-phosphate-forming) (rxn15116_c0), EC 4.1.2.13, 4.1.2.7
   1,6-di-O-phosphonato-beta-D-fructofuranose <-> Glyceraldehyde3-phosphate + Glycerone-phosphate  (cytosol)
   Genes: k141_395_11690_10854